Arginine and proline metabolism in Bacteroides ovatus ATCC 8483
Subsystem of . (ModelSEED/MicrobiomeNotebooks), a genome-scale metabolic model of Bacteroides ovatus ATCC 8483. It holds 23 reactions and 21 genes.
The model file names no subsystems; reactions are grouped by the subsystem or pathway that their identifiers have in BiGG, VMH, KEGG or MetaCyc, so a group may be only a fragment of its pathway.

- H+ + Carbamoylphosphate + N2-Succinyl-L-ornithine -> Phosphate + N-Succinyl-L-citrulline in the cytosol. carbamoyl-phosphate:N2-succinyl-L-ornithine carbamoyltransferase (EC 2.1.3.11), encoded by EMALNL_08045.
- H2O + 4-Guanidinobutanamide -> NH3 + 4-Guanidinobutanoate in the cytosol. 4-Guanidinobutanamide amidohydrolase (EC 3.5.1.4), encoded by EMALNL_17840.
- L-Arginine + H+ -> CO2 + Agmatine in the cytosol. L-arginine carboxy-lyase (agmatine-forming) (EC 4.1.1.19), encoded by EMALNL_06590.
- H2O + Agmatine -> NH3 + N-Carbamoylputrescine in the cytosol. Agmatine iminohydrolase (EC 3.5.3.12), encoded by EMALNL_17835 or EMALNL_23480.
- H2O + 2 H+ + N-Carbamoylputrescine -> CO2 + NH3 + Putrescine in the cytosol. N-Carbamoylputrescine amidohydrolase (EC 3.5.1.53), encoded by EMALNL_17840.
- Acetyl-CoA + Putrescine -> CoA + H+ + N-Acetylputrescine in the cytosol. acetyl-CoA:putrescine N-acetyltransferase (EC 2.3.1.57), encoded by EMALNL_16655.
- 2-Oxoglutarate + Putrescine <-> L-Glutamate + 4-Aminobutanal in the cytosol. putrescine:2-oxoglutarate aminotransferase (EC 2.6.1.29, 2.6.1.82), encoded by EMALNL_20485.
- ATP + L-Glutamate -> ADP + L-Glutamyl 5-phosphate in the cytosol. ATP:L-glutamate 5-phosphotransferase (EC 2.7.2.11), encoded by EMALNL_08065.
- NADPH + H+ + L-Glutamyl 5-phosphate -> NADP + Phosphate + L-Glutamate5-semialdehyde in the cytosol. L-glutamate-5-semialdehyde:NADP+ 5-oxidoreductase (phosphorylating) (EC 1.2.1.41), encoded by EMALNL_08050.
- L-Glutamate5-semialdehyde -> H2O + H+ + 1-Pyrroline-5-carboxylate in the cytosol. L-glutamate 5-semialdehyde dehydratase (spontaneous), no gene assigned.
- NADP + L-Proline <-> NADPH + 2 H+ + 1-Pyrroline-5-carboxylate in the cytosol. L-Proline:NADP+ 5-oxidoreductase (EC 1.5.1.2), encoded by EMALNL_02095 or EMALNL_08300.
- NAD + L-Proline <-> NADH + 2 H+ + 1-Pyrroline-5-carboxylate in the cytosol. L-Proline:NAD+ 5-oxidoreductase (EC 1.5.1.2), encoded by EMALNL_02095 or EMALNL_08300.
- Acetyl-CoA + L-Glutamate -> CoA + H+ + N-Acetyl-L-glutamate in the cytosol. Acetyl-CoA:L-glutamate N-acetyltransferase (EC 2.3.1.1), encoded by EMALNL_13595 or EMALNL_17245 or EMALNL_19705 or EMALNL_23280.
- ATP + N-Acetyl-L-glutamate <-> ADP + n-acetylglutamyl-phosphate in the cytosol. ATP:N-acetyl-L-glutamate 5-phosphotransferase (EC 2.7.2.8), encoded by EMALNL_06595.
- NADPH + H+ + n-acetylglutamyl-phosphate -> NADP + Phosphate + 2-Acetamido-5-oxopentanoate in the cytosol. N-acetyl-L-glutamate-5-semialdehyde:NADP+ 5-oxidoreductase (phosphrylating) (EC 1.2.1.38), encoded by EMALNL_08310 or EMALNL_08310.
- L-Glutamate + 2-Acetamido-5-oxopentanoate -> 2-Oxoglutarate + N-Acetylornithine in the cytosol. N2-Acetyl-L-ornithine:2-oxoglutarate aminotransferase (EC 2.6.1.11), no gene assigned.
- H2O + N-Acetylornithine <-> Acetate + Ornithine in the cytosol. N2-Acetyl-L-ornithine amidohydrolase (EC 3.5.1.14, 3.5.1.16), encoded by EMALNL_07250.
- H2O + N-Acetyl-L-citrulline <-> Acetate + Citrulline in the cytosol. N-acetyl-L-citrulline amidohydrolase (EC 3.5.1.16), encoded by EMALNL_07250.
- Ornithine + Carbamoylphosphate -> Phosphate + H+ + Citrulline in the cytosol. Carbamoyl-phosphate:L-ornithine carbamoyltransferase (EC 2.1.3.3), encoded by EMALNL_08045.
- NADPH + H+ + Putrescine + L-Aspartate4-semialdehyde <-> H2O + NADP + (2S)-2-amino-5-[(3-aminopropyl)amino]pentanoate in the cytosol. carboxyspermidine:NADP+ oxidoreductase (EC 1.5.1.-, 1.5.1.43), encoded by EMALNL_12950.
- H+ + (2S)-2-amino-5-[(3-aminopropyl)amino]pentanoate -> CO2 + Spermidine in the cytosol. carboxyspermidine carboxy-lyase (spermidine-forming) (EC 4.1.1.-, 4.1.1.96), encoded by EMALNL_18855.
- H2O + L-Arginine -> Ornithine + Urea in the cytosol. L-Arginine amidinohydrolase (EC 3.5.3.1), encoded by EMALNL_17445.
- Phosphocreatine -> Phosphate + Creatinine in the cytosol. rxn05129, no gene assigned.